One subsystem of GCA_900475675.1 (dienerlab/2026_strain_course), a genome-scale metabolic model of an organism or community that the file does not name: 14 reactions and 12 genes.

1. glutamate racemase, EC 5.1.1.3
   L-Glutamate ⇌ D-Glutamate  (cytosol)
   Genes: LS483403_1_1338 or LS483403_1_1374

2. UDP-N-acetylmuramoyl-L-alanine:D-glutamate ligase(ADP-forming), EC 6.3.2.9
   ATP + D-Glutamate + UDP-N-acetylmuramoyl-L-alanine → Phosphate + H+ + ADP + UDP-N-acetylmuramoyl-L-alanyl-D-glutamate  (cytosol)
   Genes: LS483403_1_437

3. UDP-N-acetylmuramoyl-L-alanyl-D-glutamate:(L)-meso-2,6-diaminoheptanedioate gamma-ligase (ADP-forming), EC 6.3.2.13
   ATP + meso-2,6-Diaminopimelate + UDP-N-acetylmuramoyl-L-alanyl-D-glutamate → Phosphate + H+ + ADP + UDP-N-acetylmuramoyl-L-alanyl-D-gamma-glutamyl-meso-2-6-diaminopimelate  (cytosol)
   Genes: LS483403_1_1340

4. UDP-N-acetylmuramoyl-L-alanyl-D-glutamyl-meso-2,6-diaminoheptanedioate:D-alanyl-D-alanine ligase(ADP-forming), EC 6.3.2.10
   ATP + Ala-Ala + UDP-N-acetylmuramoyl-L-alanyl-D-gamma-glutamyl-meso-2-6-diaminopimelate → Phosphate + H+ + ADP + UDP-N-acetylmuramoyl-L-alanyl-D-glutamyl-6-carboxy-L-lysyl-D-alanyl- D-alanine  (cytosol)
   Genes: LS483403_1_496

5. UDP-N-acetylmuramoyl-L-alanyl-gamma-D-glutamyl-meso-2,6-diaminopimeloyl-D-alanyl-D-alanine:undecaprenyl-phosphate phospho-N-acetylmuramoyl-pentapeptide-transferase, EC 2.7.8.13
   UDP-N-acetylmuramoyl-L-alanyl-D-glutamyl-6-carboxy-L-lysyl-D-alanyl- D-alanine + Undecaprenylphosphate ⇌ UMP + Undecaprenyl-diphospho-N-acetylmuramoyl-L-alanyl-D-glutamyl-meso-2-6-diaminopimeloyl-D-alanyl-D-alanine  (cytosol)
   Genes: LS483403_1_348

6. UDPMurAc(oyl-L-Ala-D-gamma-Glu-L-Lys-D-Ala-D-Ala):undecaprenyl-phosphate phospho-N-acetylmuramoyl-pentapeptide-transferase, EC 2.7.8.13
   UDPMurAc(oyl-L-Ala-D-gamma-Glu-L-Lys-D-Ala-D-Ala) + Undecaprenylphosphate ⇌ UMP + MurAc(oyl-L-Ala-D-gamma-Glu-L-Lys-D-Ala-D-Ala)-diphospho- undecaprenol  (cytosol)
   Genes: LS483403_1_348

7. UDP-N-acetyl-D-glucosamine:N-acetyl-alpha-D-muramyl(oyl-L-Ala-gamma-D-Glu-L-Lys-D-Ala-D-Ala)-diphosphoundecaprenol 4-beta-N-acetylglucosaminlytransferase, EC 2.4.1.227
   UDP-N-acetylglucosamine + MurAc(oyl-L-Ala-D-gamma-Glu-L-Lys-D-Ala-D-Ala)-diphospho- undecaprenol ⇌ UDP + Undecaprenyl-diphospho-N-acetylmuramoyl-(N-acetylglucosamine)-L-alanyl-gamma-D-glutamyl-L-lysyl-D-alanyl-D-alanine  (cytosol)
   Genes: LS483403_1_438

8. UDP-N-acetyl-D-glucosamine:undecaprenyl-diphospho-N-acetylmuramoyl-L-alanyl-gamma-D-glutamyl-meso-2,6-diaminopimeloyl-D-alanyl-D-alanine 4-beta-N-acetylglucosaminlytransferase, EC 2.4.1.227
   UDP-N-acetylglucosamine + Undecaprenyl-diphospho-N-acetylmuramoyl-L-alanyl-D-glutamyl-meso-2-6-diaminopimeloyl-D-alanyl-D-alanine ⇌ UDP + Undecaprenyl-diphospho-N-acetylmuramoyl--N-acetylglucosamine-L-ala-D-glu-meso-2-6-diaminopimeloyl-D-ala-D-ala  (cytosol)
   Genes: LS483403_1_438

9. Phosphoenolpyruvate:UDP-N-acetyl-D-glucosamine 1-carboxyvinyl-transferase, EC 2.5.1.7
   Phosphoenolpyruvate + UDP-N-acetylglucosamine → Phosphate + UDP-N-acetylglucosamine enolpyruvate  (cytosol)
   Genes: LS483403_1_561 or LS483403_1_579

10. UDP-N-acetylmuramate:NADP+ oxidoreductase, EC 1.3.1.98
   H+ + NADH + UDP-N-acetylglucosamine enolpyruvate → NAD + UDP-MurNAc  (cytosol)
   Genes: LS483403_1_930

11. UDP-N-acetylmuramate:L-alanine ligase (ADP-forming), EC 6.3.2.8
   ATP + L-Alanine + UDP-MurNAc → Phosphate + H+ + ADP + UDP-N-acetylmuramoyl-L-alanine  (cytosol)
   Genes: LS483403_1_1389

12. UDP-N-acetylmuramate:NADP+ oxidoreductase, EC 1.3.1.98
   H+ + NADPH + UDP-N-acetylglucosamine enolpyruvate → NADP + UDP-MurNAc  (cytosol)
   Genes: LS483403_1_930

13. D-AlanineD-Alanine ligase (ADP-forming), EC 6.3.2.4
   ATP + 2 D-Alanine → Phosphate + H+ + ADP + Ala-Ala  (cytosol)
   Genes: LS483403_1_494

14. UDP-N-acetylmuramoyl-L-alanyl-D-glutamyl-L-lysine:alanyl-D-alanine ligase (ADP-forming), EC 6.3.2.10
   ATP + Ala-Ala + UDP-N-acetylmuramoyl-L-alanyl-D-glutamyl-L-lysine → Phosphate + H+ + ADP + UDP-N-acetylmuramoyl-L-alanyl-D-glutamyl-L-lysyl-D-alanyl-D-alanine  (cytosol)
   Genes: LS483403_1_496

Genes: LS483403_1_1338, LS483403_1_1374, LS483403_1_561, LS483403_1_579, LS483403_1_494, LS483403_1_437, LS483403_1_1340, LS483403_1_930, LS483403_1_1389, LS483403_1_496, LS483403_1_438, LS483403_1_348

Subsystem: PEPTIDOGLYCANSYN-PWY2